# Biosynthesis of various plant secondary metabolites - Klebsiella sp. LTGPAF-6F
KEGG pathway kll00999
Organism: Klebsiella sp. LTGPAF-6F (Prokaryotes > Bacteria > Enterobacteria > Klebsiella)
Genes are placed on KEGG's reference pathway by orthology. The organism may not use every step.
Class: Metabolism > Biosynthesis of other secondary metabolites

Reactions:
* L-Methionine => S-Adenosyl-L-methionine. Orthophosphate + Diphosphate + S-Adenosyl-L-methionine <=> ATP + L-Methionine + H2O (R00177, EC 2.5.1.6). Catalysed by S-adenosylmethionine synthetase: BJF97_24830.
* cis-beta-D-Glucosyl-2-hydroxycinnamate => cis-2-Hydroxycinnamate. cis-beta-D-Glucosyl-2-hydroxycinnamate + H2O <=> cis-2-Hydroxycinnamate + D-Glucose (R04998, EC 3.2.1.21). Catalysed by beta-glucosidase: BJF97_12705, BJF97_17630, BJF97_19795.
* 3-Dehydroshikimate => 3,5-Dehydroshikimate. 3-Dehydroshikimate + NADP+ <=> 3,5-Dehydroshikimate + NADPH + H+ (R12885, EC 1.1.1.25). Catalysed by shikimate dehydrogenase: BJF97_01480, BJF97_02845, BJF97_26380.
